SRR9220605.asm1 (Gibbons-Lab/2021_microbiome_course_data): Valine, leucine and isoleucine degradation
Organism: an organism or community that the file does not name
10 reactions and 15 genes.
The model file names no subsystems; reactions are grouped by the subsystem or pathway that their identifiers have in BiGG, VMH, KEGG or MetaCyc, so a group may be only a fragment of its pathway.

reaction | equation | compartment | EC | gene rule | PMID
ECOAH12: 3-hydroxyacyl-CoA dehydratase (3-hydroxyisobutyryl-CoA) (mitochondria) | 2-Methylprop-2-enoyl-CoA + H2O → (S)-3-Hydroxyisobutyryl-CoA | cytosol | 4.2.1.17 | k141_390_134 or k141_390_135 or k141_53_189 | -
ECOAH9ir: 2 Methylprop 2 enoyl CoA  2 Methylbut 2 enoyl CoA | Trans-2-Methylbut-2-enoyl-CoA + H2O → (S)-3-Hydroxy-2-methylbutyryl-CoA | cytosol | 4.2.1.17 | k141_390_134 or k141_390_135 or k141_53_189 | -
HACD9: 3 hydroxyacyl CoA dehydrogenase  2 Methylacetoacetyl CoA | (S)-3-Hydroxy-2-methylbutyryl-CoA + Nicotinamide adenine dinucleotide ⇌ 2-Methyl-3-acetoacetyl-CoA + H+ + Nicotinamide adenine dinucleotide - reduced | cytosol | 1.1.1.178, 1.1.1.35 | k141_216_86 or k141_53_590 or k141_80_48 | -
MACCOAT: 2-Methylacetyl-CoA thiolase | 2-Methyl-3-acetoacetyl-CoA + Coenzyme A → Acetyl-CoA + Propanoyl-CoA | cytosol | 2.3.1.16, 2.3.1.9 | k141_53_118 or k141_80_47 or k141_93_189 | -
MCCC: Methylcrotonoyl-CoA carboxylase | 3-Methylbut-2-enoyl-CoA + ATP + Bicarbonate → 3-Methylglutaconyl-CoA + ADP + H+ + Phosphate | cytosol | 6.4.1.4 | k141_260_159 | -
MGCH: Methylglutaconyl-CoA hydratase | 3-Methylglutaconyl-CoA + H2O ⇌ Hydroxymethylglutaryl CoA | cytosol | 4.2.1.18 | k141_390_134 | -
MCTC_1 | 3-Methylbut-2-enoyl-CoA + ATP + Bicarbonate → 3-Methylglutaconyl-CoA + ADP + Phosphate + H+ | cytosol | - | k141_390_111 | -
OIVD1r: 2-oxoisovalerate dehydrogenase (acylating; 4-methyl-2-oxopentaoate) | 4-Methyl-2-oxopentanoate + Coenzyme A + Nicotinamide adenine dinucleotide ⇌ CO2 + Isovaleryl-CoA + Nicotinamide adenine dinucleotide - reduced | cytosol | 1.2.1.25 | k141_53_159 or k141_63_84 or (k141_63_83 and k141_63_84) or (k141_3_50 and k141_53_159 and k141_63_83) | -
OIVD2: 2-oxoisovalerate dehydrogenase (acylating; 3-methyl-2-oxobutanoate) | 3-Methyl-2-oxobutanoate + Coenzyme A + Nicotinamide adenine dinucleotide → CO2 + Isobutyryl-CoA + Nicotinamide adenine dinucleotide - reduced | cytosol | 1.2.1.25 | k141_53_159 or k141_63_84 or (k141_63_83 and k141_63_84) or (k141_3_50 and k141_53_159 and k141_63_83) | -
OIVD3: 2-oxoisovalerate dehydrogenase (acylating; 3-methyl-2-oxopentanoate) | (S)-3-Methyl-2-oxopentanoate + Coenzyme A + Nicotinamide adenine dinucleotide → 2-Methylbutanoyl-CoA + CO2 + Nicotinamide adenine dinucleotide - reduced | cytosol | 1.2.1.25 | k141_53_159 or k141_63_84 or (k141_63_83 and k141_63_84) or (k141_3_50 and k141_53_159 and k141_63_83) | -